One subsystem of EMBL GEMs Jonquetella anthropi DSM 22815, a genome-scale metabolic model of Jonquetella anthropi DSM 22815: 9 reactions and 7 genes.
The model file names no subsystems; reactions are grouped by the subsystem or pathway that their identifiers have in BiGG, VMH, KEGG or MetaCyc, so a group may be only a fragment of its pathway.

- H2O + L-Prolinylglycine => Glycine + L-Proline in the cytosol. Aminopeptidase (pro-gly), encoded by WP_008521392.1.
- ATP + L-Glutamate => ADP + L-Glutamate 5-phosphate in the cytosol. Glutamate 5-kinase (EC 2.7.2.11), encoded by WP_008522536.1.
- L-Glutamate 5-phosphate + H+ + Nicotinamide adenine dinucleotide phosphate - reduced => L-Glutamate 5-semialdehyde + Nicotinamide adenine dinucleotide phosphate + Phosphate in the cytosol. Glutamate-5-semialdehyde dehydrogenase (EC 1.2.1.41), encoded by WP_008520228.1.
- L-Glutamate 5-semialdehyde => 1-Pyrroline-5-carboxylate + H+ + H2O in the cytosol. L-glutamate 5-semialdehyde dehydratase (spontaneous), spontaneous (no gene).
- 1-Pyrroline-5-carboxylate + 2 H+ + Nicotinamide adenine dinucleotide phosphate - reduced => Nicotinamide adenine dinucleotide phosphate + L-Proline in the cytosol. Pyrroline-5-carboxylate reductase (EC 1.5.1.2), encoded by WP_008520547.1.
- 1-Pyrroline-5-carboxylate + 2 H+ + Nicotinamide adenine dinucleotide - reduced => Nicotinamide adenine dinucleotide + L-Proline in the cytosol. Pyrroline-5-carboxylate reductase(nadh) (EC 1.5.99.8), encoded by WP_008520547.1.
- Carbamoyl phosphate + Ornithine <=> L-Citrulline + H+ + Phosphate in the cytosol. Ornithine carbamoyltransferase (EC 2.1.3.3), encoded by WP_008520235.1.
- Ornithine => Ammonium + L-Proline in the cytosol. Ornithine cyclodeaminase (EC 4.3.1.12), encoded by WP_008521421.1.
- H+ + Ornithine => CO2 + Putrescine in the cytosol. Ornithine Decarboxylase (EC 4.1.1.17), encoded by WP_008522336.1.

Subsystem: Arginine and proline metabolism